One subsystem of bin19.fa_assembly.RAST.mdl (vicru93/Community-scale-metabolic-modelling-in-AD), a genome-scale metabolic model of an organism or community that the file does not name: 19 reactions and 36 genes.
The model file names no subsystems; reactions are grouped by the subsystem or pathway that their identifiers have in BiGG, VMH, KEGG or MetaCyc, so a group may be only a fragment of its pathway.

1. O3-acetyl-L-serine:hydrogen-sulfide 2-amino-2-carboxyethyltransferase, EC 2.5.1.47, 2.5.1.65
   H2S + O-Acetyl-L-serine → Acetate + L-Cysteine  (cytosol)
   Genes: bin19.fa_assembly.RAST.CDS.214 and bin19.fa_assembly.RAST.CDS.214_mRNA and bin19.fa_assembly.RAST.CDS.1184 and bin19.fa_assembly.RAST.CDS.1184_mRNA and bin19.fa_assembly.RAST.CDS.2650_mRNA and bin19.fa_assembly.RAST.CDS.2650
   Rhea 14832; KEGG R00897; MetaNetX MNXR97007

2. O-Acetyl-L-homoserine succinate-lyase (adding cysteine), EC 2.5.1.48
   L-Cysteine + O-Acetyl-L-homoserine ⇌ Acetate + H+ + Cystathionine  (cytosol)
   Genes: bin19.fa_assembly.RAST.CDS.2652_mRNA and bin19.fa_assembly.RAST.CDS.2652
   Rhea 30934; KEGG R03217; MetaNetX MNXR134353, MNXR95637

3. L-Cysteine:2-oxoglutarate aminotransferase, EC 2.6.1.1, 2.6.1.3
   2-Oxoglutarate + L-Cysteine ⇌ L-Glutamate + Mercaptopyruvate  (cytosol)
   Genes: bin19.fa_assembly.RAST.CDS.1306 and bin19.fa_assembly.RAST.CDS.1693 and bin19.fa_assembly.RAST.CDS.1306_mRNA and bin19.fa_assembly.RAST.CDS.1922 and bin19.fa_assembly.RAST.CDS.1316 and bin19.fa_assembly.RAST.CDS.1454_mRNA and bin19.fa_assembly.RAST.CDS.1454 and bin19.fa_assembly.RAST.CDS.1475
   Rhea 17444; KEGG R00895; MetaNetX MNXR96990

4. L-Cysteate:2-oxoglutarate aminotransferase, EC 2.6.1.1
   2-Oxoglutarate + L-Cysteate ⇌ L-Glutamate + 3-Sulfopyruvate  (cytosol)
   Genes: bin19.fa_assembly.RAST.CDS.1306 and bin19.fa_assembly.RAST.CDS.1693 and bin19.fa_assembly.RAST.CDS.1306_mRNA and bin19.fa_assembly.RAST.CDS.1922 and bin19.fa_assembly.RAST.CDS.1316 and bin19.fa_assembly.RAST.CDS.1454_mRNA and bin19.fa_assembly.RAST.CDS.1454 and bin19.fa_assembly.RAST.CDS.1475
   KEGG R02433; MetaNetX MNXR95161

5. O-Succinyl-L-homoserine succinate-lyase (adding cysteine), EC 2.5.1.48, 4.2.99.9
   L-Cysteine + O-Succinyl-L-homoserine → Succinate + H+ + (2R)-2-azaniumyl-4-{[(2R)-2-azaniumyl-2-carboxylatoethyl]sulfanyl}butanoate  (cytosol)
   Genes: (bin19.fa_assembly.RAST.CDS.2652_mRNA and bin19.fa_assembly.RAST.CDS.2652) or (bin19.fa_assembly.RAST.CDS.461 and bin19.fa_assembly.RAST.CDS.212)
   Rhea 20400, 20398; KEGG R03260; MetaNetX MNXR104380

6. RXN-721
   L-Cysteine + O-Acetyl-L-homoserine → Acetate + H+ + (2R)-2-azaniumyl-4-{[(2R)-2-azaniumyl-2-carboxylatoethyl]sulfanyl}butanoate  (cytosol)
   Genes: bin19.fa_assembly.RAST.CDS.2652_mRNA and bin19.fa_assembly.RAST.CDS.2652
   KEGG R03217

7. 5-Methylthio-5-deoxy-D-ribose-1-phosphate ketol-isomerase, EC 5.3.1.23
   methylthioribose-1-phosphate ⇌ methylthioribulose-1-phosphate  (cytosol)
   Genes: bin19.fa_assembly.RAST.CDS.2368 and bin19.fa_assembly.RAST.CDS.2368_mRNA
   Rhea 19990, 19992; KEGG R04420; MetaNetX MNXR101759

8. O-acetyl-L-homoserine:hydrogen sulfide S-(3-amino-3-carboxypropyl)transferase, EC 4.2.99.10, 2.5.1.49
   H2S + O-Acetyl-L-homoserine → Acetate + Homocysteine  (cytosol)
   Genes: bin19.fa_assembly.RAST.CDS.461 and bin19.fa_assembly.RAST.CDS.212
   Rhea 27825; KEGG R01287; MetaNetX MNXR138035, MNXR95631

9. 5-Methyltetrahydrofolate:L-homocysteine S-methyltransferase, EC 2.1.1.13
   Homocysteine + 5-Methyltetrahydrofolate ⇌ L-Methionine + Tetrahydrofolate  (cytosol)
   Genes: bin19.fa_assembly.RAST.CDS.472_mRNA and bin19.fa_assembly.RAST.CDS.1211_mRNA and bin19.fa_assembly.RAST.CDS.1767_mRNA and bin19.fa_assembly.RAST.CDS.1211 and bin19.fa_assembly.RAST.CDS.472 and bin19.fa_assembly.RAST.CDS.1767
   Rhea 11173, 11175; KEGG R00946; MetaNetX MNXR141853, MNXR139019

10. ATP:L-methionine S-adenosyltransferase, EC 2.5.1.6
   H2O + ATP + L-Methionine → Phosphate + PPi + S-Adenosyl-L-methionine + H+  (cytosol)
   Genes: bin19.fa_assembly.RAST.CDS.855_mRNA and bin19.fa_assembly.RAST.CDS.855
   Rhea 21083, 21081; KEGG R00177; MetaNetX MNXR101407

11. S-adenosyl-L-methionine carboxy-lyase [(5-deoxy-5-adenosyl)(3-aminopropyl)methylsulfonium-forming], EC 4.1.1.50
   S-Adenosyl-L-methionine + H+ → CO2 + S-Adenosylmethioninamine  (cytosol)
   Genes: bin19.fa_assembly.RAST.CDS.836
   Rhea 15982, 15984; KEGG R00178; MetaNetX MNXR95455

12. S-Adenosylmethioninamine:putrescine 3-aminopropyltransferase, EC 2.5.1.16
   Putrescine + S-Adenosylmethioninamine → H+ + 5-Methylthioadenosine + Spermidine  (cytosol)
   Rhea 12724; KEGG R01920; MetaNetX MNXR95860

13. S-adenosyl-L-methionine methylthioadenosine-lyase (1-aminocyclopropane-1-carboxylate-forming), EC 4.4.1.14
   H+ + 5-Methylthioadenosine + 1-Aminocyclopropane-1-carboxylate → S-Adenosyl-L-methionine  (cytosol)
   Rhea 21745, 21747; KEGG R00179; MetaNetX MNXR95394

14. L-methionine:oxidized-thioredoxin S-oxidoreductase, EC 1.8.4.13, 1.8.4.14
   H2O + L-Methionine + trdox ⇌ L-Methionine S-oxide + trdrd  (cytosol)
   Genes: bin19.fa_assembly.RAST.CDS.1625
   KEGG R02025; MetaNetX MNXR101484

15. O-acetyl-L-homoserine acetate-lyase (L-homocysteine forming)
   H2S2O3 + O-Acetyl-L-homoserine + trdrd → Acetate + H+ + Sulfite + Homocysteine + trdox  (cytosol)
   Genes: bin19.fa_assembly.RAST.CDS.461 and bin19.fa_assembly.RAST.CDS.212
   KEGG R02026; MetaNetX MNXR138033, MNXR95622

16. S-Adenosyl-L-homocysteine hydrolase, EC 3.3.1.1
   H2O + S-Adenosyl-homocysteine → Homocysteine + Adenosine  (cytosol)
   Genes: bin19.fa_assembly.RAST.CDS.1240 and bin19.fa_assembly.RAST.CDS.2796_mRNA and bin19.fa_assembly.RAST.CDS.1240_mRNA and bin19.fa_assembly.RAST.CDS.2796
   Rhea 21711; KEGG R00192; MetaNetX MNXR95492, MNXR138021

17. Succinyl-CoA:L-homoserine O-succinyltransferase, EC 2.3.1.46
   Succinyl-CoA + L-Homoserine → CoA + O-Succinyl-L-homoserine  (cytosol)
   Genes: bin19.fa_assembly.RAST.CDS.311_mRNA and bin19.fa_assembly.RAST.CDS.311
   Rhea 22009, 22011; KEGG R01777; MetaNetX MNXR100741

18. O4-succinyl-L-homoserine:hydrogen sulfide S-(3-amino-3-carboxypropyl)transferase, EC 2.5.1.48, 2.5.1.-
   H2S + O-Succinyl-L-homoserine → Succinate + Homocysteine  (cytosol)
   Genes: (bin19.fa_assembly.RAST.CDS.2652_mRNA and bin19.fa_assembly.RAST.CDS.2652) or (bin19.fa_assembly.RAST.CDS.461 and bin19.fa_assembly.RAST.CDS.212)
   Rhea 27829; KEGG R01288; MetaNetX MNXR138828, MNXR104382

19. O-Succinyl-L-homoserine succinate-lyase (deaminating; 2-oxobutanoate-forming), EC 4.3.1.-, 2.5.1.48
   H2O + O-Succinyl-L-homoserine → NH3 + Succinate + H+ + 2-Oxobutyrate  (cytosol)
   Genes: bin19.fa_assembly.RAST.CDS.2652_mRNA and bin19.fa_assembly.RAST.CDS.2652
   KEGG R00999; MetaNetX MNXR104384

Subsystem: Cysteine and methionine metabolism